Purine synthesis in Fusobacterium nucleatum subsp polymorphum F0401
Subsystem of AGORA2 Fusobacterium nucleatum subsp polymorphum F0401, a genome-scale metabolic model of Fusobacterium nucleatum subsp polymorphum F0401, version 2.01. It holds 11 reactions and 10 genes.

1. adenylsuccinate lyase (ADSL1r), EC 4.3.2.2
   N6-(1,2-Dicarboxyethyl)-AMP <=> AMP + Fumarate  (cytosol)
   Genes: (WP_008699979.1 or HMPREF9369_RS04685) or (WP_008699979.1 or HMPREF9369_RS04685)

2. adenylosuccinate lyase (ADSL2r), EC 4.3.2.2
   (S)-2-[5-Amino-1-(5-phospho-D-ribosyl)imidazole-4-carboxamido]succinate <=> 5-Amino-1-(5-Phospho-D-ribosyl)imidazole-4-carboxamide + Fumarate  (cytosol)
   Genes: (WP_008699979.1 or HMPREF9369_RS04685) or (HMPREF9369_RS04685 or WP_008699979.1)

3. Phosphoribosylaminoimidazolecarboxamide Formyltransferase (AICART), EC 2.1.2.3
   10-Formyltetrahydrofolate + 5-Amino-1-(5-Phospho-D-ribosyl)imidazole-4-carboxamide <=> 5-Formamido-1-(5-phospho-D-ribosyl)imidazole-4-carboxamide + 5,6,7,8-Tetrahydrofolate  (cytosol)
   Genes: 693991.3.1201_12.peg

4. IMP Cyclohydrolase (IMPC), EC 2.1.2.3, 3.5.4.10
   H2O + IMP <=> 5-Formamido-1-(5-phospho-D-ribosyl)imidazole-4-carboxamide  (cytosol)
   Genes: 693991.3.1201_12.peg

5. Glutamine Phosphoribosyldiphosphate Amidotransferase (GLUPRT), EC 2.4.2.14
   L-glutamine + H2O + 5-Phospho-alpha-D-ribose 1-diphosphate => L-glutamate + Diphosphate + 5-Phospho-beta-D-ribosylamine  (cytosol)
   Genes: 693991.3.1197.peg

6. phosphoribosylglycinamide synthetase (PRAGS), EC 6.3.4.13
   ATP + Glycine + 5-Phospho-beta-D-ribosylamine => ADP + N1-(5-Phospho-D-ribosyl)glycinamide + H+ + phosphate  (cytosol)
   Genes: 693991.3.1194_5_6.peg or 693991.3.1203.peg

7. phosphoribosylglycinamide formyltransferase, irreversible (GARFTi), EC 2.1.2.2
   10-Formyltetrahydrofolate + N1-(5-Phospho-D-ribosyl)glycinamide => N2-Formyl-N1-(5-phospho-D-ribosyl)glycinamide + H+ + 5,6,7,8-Tetrahydrofolate  (cytosol)
   Genes: 693991.3.1199_3.peg

8. Phosphoribosylformylglycinamidine Synthase (PRFGS), EC 6.3.5.3
   ATP + N2-Formyl-N1-(5-phospho-D-ribosyl)glycinamide + L-glutamine + H2O => ADP + 2-(Formamido)-N1-(5-phospho-D-ribosyl)acetamidine + L-glutamate + H+ + phosphate  (cytosol)
   Genes: 693991.3.1194_5_6.peg or 693991.3.1194_5_6.peg

9. phosphoribosylaminoimidazole synthase (PRAIS), EC 6.3.3.1
   ATP + 2-(Formamido)-N1-(5-phospho-D-ribosyl)acetamidine => ADP + 5-amino-1-(5-phospho-D-ribosyl)imidazole + 2 H+ + phosphate  (cytosol)
   Genes: 693991.3.1198_8.peg

10. Phosphoribosylaminoimidazole carboxylase (AIRC4), EC 4.1.1.21
   5-amino-1-(5-phospho-D-ribosyl)imidazole + ATP + Bicarbonate => 5-amino-1-(5-phospho-D-ribosyl)imidazole-4-carboxylate + ADP + H+ + phosphate  (cytosol)
   Genes: 693991.3.1195_22.peg

11. phosphoribosylaminoimidazolesuccinocarboxamide synthase (PRASCSi), EC 6.3.2.6
   5-amino-1-(5-phospho-D-ribosyl)imidazole-4-carboxylate + L-aspartate + ATP => (S)-2-[5-Amino-1-(5-phospho-D-ribosyl)imidazole-4-carboxamido]succinate + ADP + H+ + phosphate  (cytosol)
   Genes: 693991.3.1196_10.peg

Genes: WP_008699979.1, HMPREF9369_RS04685, 693991.3.1201_12.peg, 693991.3.1195_22.peg, 693991.3.1199_3.peg, 693991.3.1197.peg, 693991.3.1194_5_6.peg, 693991.3.1203.peg, 693991.3.1198_8.peg, 693991.3.1196_10.peg